One subsystem of KBase model GCF_000827005.1, a genome-scale metabolic model of Streptomyces albus: 20 reactions and 44 genes.
The model file names no subsystems; reactions are grouped by the subsystem or pathway that their identifiers have in BiGG, VMH, KEGG or MetaCyc, so a group may be only a fragment of its pathway.

reaction | equation | compartment | EC | gene rule | PMID
Salicin 6-phosphate glucohydrolase | H2O + Salicin-6P -> beta-D-Glucose 6-phosphate + Saligenin | cytosol | 3.2.1.86 | SLNWT_RS24535 | -
beta-D-Glucose 6-phosphate ketol-isomerase | beta-D-Glucose 6-phosphate <-> D-fructose-6-phosphate | cytosol | 5.3.1.9 | SLNWT_RS27470 | -
ATP:beta-D-glucose 6-phosphotransferase | ATP + beta-D-Glucose <-> ADP + H+ + beta-D-Glucose 6-phosphate | cytosol | 2.7.1.1, 2.7.1.2 | SLNWT_RS26500 | -
alpha-D-Glucose 6-phosphate ketol-isomerase | D-glucose-6-phosphate <-> beta-D-Glucose 6-phosphate | cytosol | 5.1.3.15, 5.3.1.9 | SLNWT_RS27470 | -
D-Glyceraldehyde-3-phosphate:NAD+ oxidoreductase(phosphorylating) | NAD + Phosphate + Glyceraldehyde3-phosphate <-> NADH + H+ + 1,3-Bisphospho-D-glycerate | cytosol | 1.2.1.12, 1.2.1.59 | SLNWT_RS27445 | -
ATP:3-phospho-D-glycerate 1-phosphotransferase | ATP + 3-Phosphoglycerate <-> ADP + 1,3-Bisphospho-D-glycerate | cytosol | 2.7.2.3 | SLNWT_RS27450 | -
3-Phospho-D-glyceroyl phosphate phosphohydrolase | H2O + 1,3-Bisphospho-D-glycerate -> Phosphate + H+ + 3-Phosphoglycerate | cytosol | 3.6.1.7 | SLNWT_RS07690 | -
2-Phospho-D-glycerate 2,3-phosphomutase | 2-Phospho-D-glycerate <-> 3-Phosphoglycerate | cytosol | 5.4.2.1, 5.4.2.11, 5.4.2.12 | SLNWT_RS19030 or SLNWT_RS14995 | -
GTP:oxaloacetate carboxy-lyase (adding GTP;phosphoenolpyruvate-forming) | Oxaloacetate + GTP -> CO2 + GDP + Phosphoenolpyruvate | cytosol | 4.1.1.32 | SLNWT_RS22880 | -
ATP:pyruvate 2-O-phosphotransferase | ATP + Pyruvate <-> ADP + Phosphoenolpyruvate + H+ | cytosol | 2.7.1.40 | SLNWT_RS08670 and SLNWT_RS27120 | -
2-phospho-D-glycerate hydro-lyase (phosphoenolpyruvate-forming) | 2-Phospho-D-glycerate <-> H2O + Phosphoenolpyruvate | cytosol | 4.2.1.11 | SLNWT_RS08355 and SLNWT_RS12290 | -
(S)-Lactate:NAD+ oxidoreductase | NAD + L-Lactate <-> NADH + Pyruvate + H+ | cytosol | 1.1.1.27 | SLNWT_RS00215 | -
pyruvate:thiamin diphosphate acetaldehydetransferase (decarboxylating) | Pyruvate + TPP + H+ -> CO2 + 2-Hydroxyethyl-ThPP | cytosol | 1.2.4.1, 2.2.1.6, 4.1.1.1 | (SLNWT_RS08020 and SLNWT_RS00070 and SLNWT_RS08025) or (SLNWT_RS25140 and SLNWT_RS26245) or (SLNWT_RS16385 and SLNWT_RS16390) | -
2-(alpha-Hydroxyethyl)thiamine diphosphate:lipoamide | Lipoamide + 2-Hydroxyethyl-ThPP <-> TPP + S-Acetyldihydrolipoamide | cytosol | 1.2.4.1 | (SLNWT_RS25140 and SLNWT_RS26245) or (SLNWT_RS16385 and SLNWT_RS16390) | -
D-glyceraldehyde-3-phosphate aldose-ketose-isomerase | Glyceraldehyde3-phosphate <-> Glycerone-phosphate | cytosol | 5.3.1.1 | SLNWT_RS27455 | -
Arbutin 6-phosphate glucohydrolase | H2O + Arbutin-6P -> Quinol + beta-D-Glucose 6-phosphate | cytosol | 3.2.1.86 | SLNWT_RS24535 | -
Ethanol:NAD+ oxidoreductase | NAD + Ethanol <-> NADH + H+ + Acetaldehyde | cytosol | 1.1.1.1, 1.1.1.71 | SLNWT_RS28520 and SLNWT_RS31980 and SLNWT_RS22430 and SLNWT_RS29050 | -
Acetaldehyde:NAD+ oxidoreductase | H2O + NAD + Acetaldehyde -> NADH + Acetate + 2 H+ | cytosol | 1.2.1.3, 1.2.1.5 | SLNWT_RS31825 and SLNWT_RS00140 and SLNWT_RS00235 and SLNWT_RS22270 and SLNWT_RS22750 and SLNWT_RS03385 and SLNWT_RS22275 and SLNWT_RS28515 and SLNWT_RS02795 and SLNWT_RS21460 and SLNWT_RS02810 and SLNWT_RS13650 | -
Acetate:CoA ligase (AMP-forming) | ATP + CoA + Acetate <-> PPi + AMP + Acetyl-CoA + H+ | cytosol | 6.2.1.1 | SLNWT_RS32035 and SLNWT_RS31810 and SLNWT_RS02880 and SLNWT_RS03950 and SLNWT_RS13970 | -
D-glucose 1-epimerase | D-Glucose <-> beta-D-Glucose | cytosol | 5.1.3.3 | SLNWT_RS25055 | -

Genes: SLNWT_RS25140, SLNWT_RS26245, SLNWT_RS16385, SLNWT_RS16390, SLNWT_RS08670, SLNWT_RS27120, SLNWT_RS24535, SLNWT_RS27445, SLNWT_RS31825, SLNWT_RS00140, SLNWT_RS00235, SLNWT_RS22270, SLNWT_RS22750, SLNWT_RS03385, SLNWT_RS22275, SLNWT_RS28515, SLNWT_RS02795, SLNWT_RS21460, SLNWT_RS02810, SLNWT_RS13650, SLNWT_RS22880, SLNWT_RS27470, SLNWT_RS00215, SLNWT_RS27455, SLNWT_RS26500, SLNWT_RS27450, SLNWT_RS19030, SLNWT_RS14995, SLNWT_RS07690, SLNWT_RS28520, SLNWT_RS31980, SLNWT_RS22430, SLNWT_RS29050, SLNWT_RS08020, SLNWT_RS00070, SLNWT_RS08025, SLNWT_RS08355, SLNWT_RS12290, SLNWT_RS32035, SLNWT_RS31810, SLNWT_RS02880, SLNWT_RS03950, SLNWT_RS13970, SLNWT_RS25055

Subsystem: Glycolysis / Gluconeogenesis